Anaplerotic Reactions in an organism or community that the file does not name
Subsystem of bin_5_unicycler (gzampieri/coco_paper), a genome-scale metabolic model of an organism or community that the file does not name. It holds 3 reactions and 4 genes.
The model file names no subsystems; reactions are grouped by the subsystem or pathway that their identifiers have in BiGG, VMH, KEGG or MetaCyc, so a group may be only a fragment of its pathway.

1. Malic enzyme (NADP) (ME2), EC 1.1.1.40
   L-Malate + NADP+ => CO2 + NADPH + Pyruvate  (cytosol)
   Genes: bin_5_unicycler__1_371

2. Inorganic diphosphatase (PPA), EC 3.6.1.1
   H2O + Diphosphate => H+ + 2 Phosphate  (cytosol)
   Genes: bin_5_unicycler__1_112 or bin_5_unicycler__1_143 or bin_5_unicycler__1_1676

3. Inorganic triphosphatase (PPA2), EC 3.6.1.25
   H2O + Inorganic triphosphate => H+ + Phosphate + Diphosphate  (cytosol)
   Genes: bin_5_unicycler__1_112 or bin_5_unicycler__1_1676

Genes: bin_5_unicycler__1_371, bin_5_unicycler__1_112, bin_5_unicycler__1_143, bin_5_unicycler__1_1676